A KEGG organism pathway
Organism: Clostridium botulinum B Eklund 17B (NRP) (Prokaryotes > Bacteria > Clostridia > Clostridium)
Derived from the reference map by orthology, which does not show that the pathway is active here.

Reaction sequence 1
Step 1: L-Aspartate => 4-Phospho-L-aspartate. ATP + L-Aspartate <=> ADP + 4-Phospho-L-aspartate (R00480, EC 2.7.2.4). Catalysed by aspartate kinase: dapG (CLL_A1282), CLL_A1047.
Step 2: 4-Phospho-L-aspartate => L-Aspartate 4-semialdehyde. L-Aspartate 4-semialdehyde + Orthophosphate + NADP+ <=> 4-Phospho-L-aspartate + NADPH + H+ (R02291, EC 1.2.1.11). Catalysed by aspartate-semialdehyde dehydrogenase: asd (CLL_A2485).
Step 3: L-Aspartate 4-semialdehyde => (2S,4S)-4-Hydroxy-2,3,4,5-tetrahydrodipicolinate. L-Aspartate 4-semialdehyde + Pyruvate <=> (2S,4S)-4-Hydroxy-2,3,4,5-tetrahydrodipicolinate + H2O (R10147, EC 4.3.3.7). Catalysed by 4-hydroxy-tetrahydrodipicolinate synthase: dapA (CLL_A2486), dapA (CLL_A3477).
Step 4: (2S,4S)-4-Hydroxy-2,3,4,5-tetrahydrodipicolinate => 2,3,4,5-Tetrahydrodipicolinate. 2,3,4,5-Tetrahydrodipicolinate + NAD+ + H2O <=> (2S,4S)-4-Hydroxy-2,3,4,5-tetrahydrodipicolinate + NADH + H+ (R04198, EC 1.17.1.8). Catalysed by 4-hydroxy-tetrahydrodipicolinate reductase: dapB (CLL_A2487). Alternatively: 2,3,4,5-Tetrahydrodipicolinate + NADP+ + H2O <=> (2S,4S)-4-Hydroxy-2,3,4,5-tetrahydrodipicolinate + NADPH + H+ (R04199, EC 1.17.1.8). Catalysed by 4-hydroxy-tetrahydrodipicolinate reductase: dapB.
Step 5: 2,3,4,5-Tetrahydrodipicolinate => L-2-Amino-6-oxoheptanedioate. L-2-Amino-6-oxoheptanedioate <=> 2,3,4,5-Tetrahydrodipicolinate + H2O (R04336). Non-enzymatic.
Step 6: L-2-Amino-6-oxoheptanedioate <=> meso-2,6-Diaminoheptanedioate. meso-2,6-Diaminoheptanedioate + NADP+ + H2O <=> L-2-Amino-6-oxoheptanedioate + Ammonia + NADPH + H+ (R02755, EC 1.4.1.16). Catalysed by diaminopimelate dehydrogenase: CLL_A3000.
Step 7: meso-2,6-Diaminoheptanedioate => L-Lysine. meso-2,6-Diaminoheptanedioate <=> L-Lysine + CO2 (R00451, EC 4.1.1.20). Catalysed by diaminopimelate decarboxylase: lysA (CLL_A3286).

Reaction sequence 2 (genes listed for only part of it)
Step 1: L-Aspartate => 4-Phospho-L-aspartate. Reaction R00480 (dapG, CLL_A1047), as in step 1 of reaction sequence 1.
Step 2: 4-Phospho-L-aspartate => L-Aspartate 4-semialdehyde. Reaction R02291 (asd), as in step 2 of reaction sequence 1.
Step 3: L-Aspartate 4-semialdehyde => (2S,4S)-4-Hydroxy-2,3,4,5-tetrahydrodipicolinate. Reaction R10147 (dapA), as in step 3 of reaction sequence 1.
Step 4: (2S,4S)-4-Hydroxy-2,3,4,5-tetrahydrodipicolinate => 2,3,4,5-Tetrahydrodipicolinate. Reaction R04198 (dapB), as in step 4 of reaction sequence 1. Alternatively: Reaction R04199 (dapB), as in step 4 of reaction sequence 1.
Step 5: 2,3,4,5-Tetrahydrodipicolinate => N-Succinyl-2-L-amino-6-oxoheptanedioate. Succinyl-CoA + 2,3,4,5-Tetrahydrodipicolinate + H2O <=> CoA + N-Succinyl-2-L-amino-6-oxoheptanedioate (R04365, EC 2.3.1.117). Catalysed by 2,3,4,5-tetrahydropyridine-2,6-dicarboxylate N-succinyltransferase: dapD (CLL_A2496).
Step 6: N-Succinyl-2-L-amino-6-oxoheptanedioate <=> N-Succinyl-LL-2,6-diaminoheptanedioate. N-Succinyl-LL-2,6-diaminoheptanedioate + 2-Oxoglutarate <=> N-Succinyl-2-L-amino-6-oxoheptanedioate + L-Glutamate (R04475, EC 2.6.1.17). Catalysed by acetylornithine/N-succinyldiaminopimelate aminotransferase: CLL_A3119.
Step 7: N-Succinyl-LL-2,6-diaminoheptanedioate => LL-2,6-Diaminoheptanedioate. Reaction R02734. No gene is listed for this step.
Step 8: LL-2,6-Diaminoheptanedioate <=> meso-2,6-Diaminoheptanedioate (R02735, EC 5.1.1.7). Catalysed by diaminopimelate epimerase: dapF (CLL_A2428).
Step 9: meso-2,6-Diaminoheptanedioate => L-Lysine. Reaction R00451 (lysA), as in step 7 of reaction sequence 1.

Further reactions
  meso-2,6-Diaminoheptanedioate => UDP-N-acetylmuramoyl-L-alanyl-gamma-D-glutamyl-meso-2,6-diaminopimelate. ATP + UDP-N-acetylmuramoyl-L-alanyl-D-glutamate + meso-2,6-Diaminoheptanedioate <=> ADP + Orthophosphate + UDP-N-acetylmuramoyl-L-alanyl-gamma-D-glutamyl-meso-2,6-diaminopimelate (R02788, EC 6.3.2.13). Catalysed by UDP-N-acetylmuramoyl-L-alanyl-D-glutamate--2,6-diaminopimelate ligase: murE (CLL_A2445).
  UDP-N-acetylmuramoyl-L-alanyl-gamma-D-glutamyl-meso-2,6-diaminopimelate => UDP-N-acetylmuramoyl-L-alanyl-D-glutamyl-6-carboxy-L-lysyl-D-alanyl-D-alanine. ATP + UDP-N-acetylmuramoyl-L-alanyl-gamma-D-glutamyl-meso-2,6-diaminopimelate + D-Alanyl-D-alanine <=> ADP + Orthophosphate + UDP-N-acetylmuramoyl-L-alanyl-D-glutamyl-6-carboxy-L-lysyl-D-alanyl-D-alanine (R04617, EC 6.3.2.10). Catalysed by UDP-N-acetylmuramoyl-tripeptide--D-alanyl-D-alanine ligase: murF (CLL_A2444).
  L-Homoserine <=> L-Aspartate 4-semialdehyde. L-Homoserine + NAD+ <=> L-Aspartate 4-semialdehyde + NADH + H+ (R01773, EC 1.1.1.3). Catalysed by homoserine dehydrogenase: hom (CLL_A1041).
  L-Homoserine <=> L-Aspartate 4-semialdehyde. L-Homoserine + NADP+ <=> L-Aspartate 4-semialdehyde + NADPH + H+ (R01775, EC 1.1.1.3). Catalysed by homoserine dehydrogenase: hom.

The pathway described above: Lysine biosynthesis - Clostridium botulinum B Eklund 17B (NRP)
KEGG pathway cbk00300
Class: Metabolism > Amino acid metabolism

Modules complete in this genome
  Lysine biosynthesis, DAP dehydrogenase pathway, aspartate => lysine (M00526)
